Glycine and Serine Metabolism in an organism or community that the file does not name
Subsystem of JB_bin_2_pep (JianfengLiu1/Biohydrogen_GEMs_iMeta), a genome-scale metabolic model of an organism or community that the file does not name. It holds 8 reactions and 6 genes.
The model file names no subsystems; reactions are grouped by the subsystem or pathway that their identifiers have in BiGG, VMH, KEGG or MetaCyc, so a group may be only a fragment of its pathway.

1. Glycine hydroxymethyltransferase, reversible, EC 2.1.2.1
   L-Serine + 5,6,7,8-Tetrahydrofolate ⇌ Glycine + H2O + 5,10-Methylenetetrahydrofolate  (cytosol)
   Genes: JB_bin_2_GM000069
   Rhea 15481, 15482; KEGG R00945; MetaNetX MNXR100142

2. Glycerate kinase, EC 2.7.1.165, 2.7.1.31
   ATP + (R)-Glycerate → D-Glycerate 2-phosphate + ADP + H+  (cytosol)
   Rhea 27377, 27378; KEGG R08572; MetaNetX MNXR100329

3. Homoserine dehydrogenase  NADH   irreversible, EC 1.1.1.3
   L-Aspartate 4-semialdehyde + H+ + NADH → L-Homoserine + NAD+  (cytosol)
   Genes: JB_bin_2_GM001564
   Rhea 15757, 15758; KEGG R01773; MetaNetX MNXR100735

4. Phosphoglycerate dehydrogenase, EC 1.1.1.95
   3-Phospho-D-glycerate + NAD+ → 3-Phosphohydroxypyruvate + H+ + NADH  (cytosol)
   Genes: JB_bin_2_GM000554
   Rhea 12641, 12642; KEGG R01513; MetaNetX MNXR102527

5. Phosphoserine transaminase, EC 2.6.1.52
   3-Phosphohydroxypyruvate + L-Glutamate → 2-Oxoglutarate + O-Phospho-L-serine  (cytosol)
   Genes: JB_bin_2_GM000553
   Rhea 14329, 14330; KEGG R04173; MetaNetX MNXR103225

6. Sarcosine oxidase, EC 1.5.3.1
   H2O + O2 + Sarcosine → Formaldehyde + Glycine + Hydrogen peroxide  (cytosol)
   Rhea 13313, 13314; KEGG R00610; MetaNetX MNXR104272

7. L-serine deaminase, EC 4.3.1.15, 4.3.1.17, 4.3.1.19
   L-Serine → Ammonium + Pyruvate  (cytosol)
   Genes: JB_bin_2_GM001135
   Rhea 19169, 19170; KEGG R00220, R00223; MetaNetX MNXR104339

8. L-threonine dehydrogenase, EC 1.1.1.103
   NAD+ + L-Threonine → L-2-Amino-3-oxobutanoate + H+ + NADH  (cytosol)
   Genes: JB_bin_2_GM000428
   Rhea 13161, 13162; KEGG R01465; MetaNetX MNXR103402